SRR9220096.asm1 (Gibbons-Lab/2021_microbiome_course_data): Transport, Outer Membrane Porin
Organism: an organism or community that the file does not name
71 reactions and 1 gene.
The model file names no subsystems; reactions are grouped by the subsystem or pathway that their identifiers have in BiGG, VMH, KEGG or MetaCyc, so a group may be only a fragment of its pathway.

1. 5-Dehydro-D-gluconate transport via diffusion (extracellular to periplasm)
   5-Dehydro-D-gluconate [extracellular space] <-> 5-Dehydro-D-gluconate [periplasm]

2. N-Acetyl-D-glucosamine transport via diffusion (extracellular to periplasm)
   N-Acetyl-D-glucosamine [extracellular space] <-> N-Acetyl-D-glucosamine [periplasm]

3. N-acetyl-D-mannosamine transport via diffusion (extracellular to periplasm)
   N-Acetyl-D-mannosamine [extracellular space] <-> N-Acetyl-D-mannosamine [periplasm]

4. N-acetylmuramate transport via diffusion (extracellular to periplasm)
   N-Acetylmuramate [extracellular space] -> N-Acetylmuramate [periplasm]

5. Adenine transport via diffusion (extracellular to periplasm)
   Adenine [extracellular space] <-> Adenine [periplasm]

6. AEP transport via diffusion extracellular to periplasm
   2-Aminoethylphosphonate [extracellular space] <-> 2-Aminoethylphosphonate [periplasm]

7. L-alanine transport via diffusion (extracellular to periplasm)
   L-Alanine [extracellular space] <-> L-Alanine [periplasm]

8. Allose transport via diffusion (extracellular to periplasm)
   D-Allose [extracellular space] <-> D-Allose [periplasm]

9. GlcNAc-anhMurNAc transport via diffusion (extracellular to periplasm)
   N-Acetyl-D-glucosamine(anhydrous)N-Acetylmuramic acid [extracellular space] <-> N-Acetyl-D-glucosamine(anhydrous)N-Acetylmuramic acid [periplasm]

10. Arbutin transport via diffusion (extracellular to periplasm)
   Arbutin [extracellular space] -> Arbutin [periplasm]

11. L-arginine transport via diffusion (extracellular to periplasm)
   L-Arginine [extracellular space] <-> L-Arginine [periplasm]

12. L-asparagine transport via diffusion (extracellular to periplasm)
   L-Asparagine [extracellular space] <-> L-Asparagine [periplasm]

13. Calcium (Ca+2) transport via diffusion (extracellular to periplasm), EC 3.6.3.8
   Calcium [extracellular space] <-> Calcium [periplasm]

14. Cadmium (Cd+2) transport via diffusion (extracellular to periplasm)
   Cadmium [extracellular space] <-> Cadmium [periplasm]

15. Choline transport via diffusion (extracellular to periplasm)
   Choline [extracellular space] <-> Choline [periplasm]

16. Chitobiose transport via diffusion (extracellular to periplasm)
   N,N'-diacetylchitobiose [extracellular space] <-> N,N'-diacetylchitobiose [periplasm]

17. Cellobiose transport transport via diffusion extracellular to periplasm
   Cellobiose [extracellular space] <-> Cellobiose [periplasm]

18. Chloride (Cl-1) transport via diffusion (extracellular to periplasm)
   Chloride [extracellular space] <-> Chloride [periplasm]

19. Chloramphenicol transport via diffusion (extracellular to periplasm)
   Chloramphenicol [extracellular space] <-> Chloramphenicol [periplasm]

20. CO2 transport via diffusion (extracellular to periplasm)
   CO2 [extracellular space] <-> CO2 [periplasm]
   Genes: none (spontaneous)

21. L-carnitine transport via diffusion (extracellular to periplasm)
   L-Carnitine [extracellular space] <-> L-Carnitine [periplasm]

22. 1,5-Diaminopentane transport via diffusion (extracellular to periplasm)
   1,5-Diaminopentane [extracellular space] <-> 1,5-Diaminopentane [periplasm]

23. 2-dehydro-3-deoxy-D-gluconate transport via diffusion (extracellular to periplasm)
   2-Dehydro-3-deoxy-D-gluconate [extracellular space] <-> 2-Dehydro-3-deoxy-D-gluconate [periplasm]

24. Dimethyl sulfoxide transport via diffusion (extracellular to periplasm)
   Dimethyl sulfoxide [extracellular space] <-> Dimethyl sulfoxide [periplasm]

25. Dimethyl sulfide transport via diffusion (extracellular to periplasm)
   Dimethyl sulfide [extracellular space] <-> Dimethyl sulfide [periplasm]

26. Iron (II) transport via diffusion (extracellular to periplasm)
   Fe2+ [extracellular space] <-> Fe2+ [periplasm]
   Genes: k141_44_17

27. D-fructuronate transport via diffusion (extracellular)
   D-Fructuronate [extracellular space] <-> D-Fructuronate [periplasm]

28. D-fructose transport via diffusion (extracellular to periplasm)
   D-Fructose [extracellular space] <-> D-Fructose [periplasm]

29. D-glucosamine transport via diffusion (extracellular to periplasm)
   D-Glucosamine [extracellular space] <-> D-Glucosamine [periplasm]

30. D-gluconate transport via diffusion (extracellular to periplasm)
   D-Gluconate [extracellular space] <-> D-Gluconate [periplasm]

31. D-glucuronat transport via diffusion (extracellular to periplasm)
   D-Glucuronate [extracellular space] <-> D-Glucuronate [periplasm]

32. L-glutamine transport via diffusion (extracellular to periplasm)
   L-Glutamine [extracellular space] <-> L-Glutamine [periplasm]

33. Glycerol-3-phosphate transport via diffusion (extracellular to periplasm)
   Glycerol 3-phosphate [extracellular space] <-> Glycerol 3-phosphate [periplasm]

34. Glycine transport via diffusion (extracellular to periplasm)
   Glycine [extracellular space] <-> Glycine [periplasm]

35. H2O transport via diffusion (extracellular to periplasm)
   H2O [extracellular space] <-> H2O [periplasm]
   Genes: none (spontaneous)

36. H2s transport via diffusion (extracellular to periplasm)
   Hydrogen sulfide [extracellular space] <-> Hydrogen sulfide [periplasm]

37. L-histidine transport via diffusion (extracellular to periplasm)
   L-Histidine [extracellular space] <-> L-Histidine [periplasm]

38. L-idonate transport via diffusion (extracellular to periplasm)
   L-Idonate [extracellular space] <-> L-Idonate [periplasm]

39. L-isoleucine transport via diffusion (extracellular to periplasm)
   L-Isoleucine [extracellular space] <-> L-Isoleucine [periplasm]

40. Indole transport via diffusion (extracellular to periplasm)
   Indole [extracellular space] <-> Indole [periplasm]

41. L-alanyl-L-glutamate transport via diffusion (extracellular to periplasm)
   L-alanine-L-glutamate [extracellular space] <-> L-alanine-L-glutamate [periplasm]

42. 2-O-alpha-mannosyl-D-glycerate transport via diffusion (extracellular to periplasm)
   2(alpha-D-Mannosyl)-D-glycerate [extracellular space] <-> 2(alpha-D-Mannosyl)-D-glycerate [periplasm]

43. D-mannose transport via diffusion (extracellular to periplasm)
   D-Mannose [extracellular space] <-> D-Mannose [periplasm]

44. Melibiose transport via diffusion (extracellular to periplasm)
   Melibiose [extracellular space] <-> Melibiose [periplasm]

45. L-methionine transport via diffusion (extracellular to periplasm)
   L-Methionine [extracellular space] <-> L-Methionine [periplasm]

46. Magnesium (Mg+2) transport via diffusion (extracellular to periplasm)
   Magnesium [extracellular space] <-> Magnesium [periplasm]

47. Ammonia transport via diffusion (extracellular to periplasm)
   Ammonium [extracellular space] <-> Ammonium [periplasm]
   Genes: none (spontaneous)

48. Nitrate transport via diffusion (extracellular to periplasm)
   Nitrate [extracellular space] <-> Nitrate [periplasm]

49. Oxygen transport via diffusion (extracellular to periplasm)
   O2 [extracellular space] <-> O2 [periplasm]
   Genes: none (spontaneous)

50. Ornithine transport via diffusion (extracellular to periplasm)
   Ornithine [extracellular space] <-> Ornithine [periplasm]

51. Phenethylacetaldehyde transport via diffusion (extracellular to periplasm)
   Phenylacetaldehyde [extracellular space] <-> Phenylacetaldehyde [periplasm]

52. Phenethylamine transport via diffusion (extracellular to periplasm)
   Phenethylamine [extracellular space] <-> Phenethylamine [periplasm]

53. L-Prolinylglycine transport via diffusion (extracellular to periplasm)
   L-Prolinylglycine [extracellular space] <-> L-Prolinylglycine [periplasm]

54. L-proline transport via diffusion (extracellular to periplasm)
   L-Proline [extracellular space] <-> L-Proline [periplasm]

55. Putrescine transport via diffusion (extracellular to periplasm)
   Putrescine [extracellular space] <-> Putrescine [periplasm]

56. Raffinose transport transport via diffusion extracellular to periplasm
   Raffinose [extracellular space] <-> Raffinose [periplasm]

57. Ribose transport via diffusion (extracellular to periplasm)
   D-Ribose [extracellular space] <-> D-Ribose [periplasm]

58. Selenate transport via diffusion (extracellular to periplasm)
   Selenate [extracellular space] <-> Selenate [periplasm]

59. L-serine transport via diffusion (extracellular to periplasm)
   L-Serine [extracellular space] <-> L-Serine [periplasm]

60. Selenite transport via diffusion (extracellular to periplasm)
   Selenite [extracellular space] <-> Selenite [periplasm]

61. Sulfate transport via diffusion (extracellular to periplasm)
   Sulfate [extracellular space] <-> Sulfate [periplasm]

62. Sucrose transport transport via diffusion (extracellular to periplasm)
   Sucrose [extracellular space] <-> Sucrose [periplasm]

63. D Tagatose transport via diffusion extracellular to periplasm
   D-Tagatose [extracellular space] <-> D-Tagatose [periplasm]

64. Tetrathionate transport via diffusion extracellular to periplasm
   Tetrathionate [extracellular space] <-> Tetrathionate [periplasm]

65. L-threonine transport via diffusion (extracellular to periplasm)
   L-Threonine [extracellular space] <-> L-Threonine [periplasm]

66. Trimethylamine N-oxide transport via diffusion (extracellular to periplasm)
   Trimethylamine N-oxide [extracellular space] <-> Trimethylamine N-oxide [periplasm]

67. Trimethylamine transport via diffusion (extracellular to periplasm)
   Trimethylamine [extracellular space] <-> Trimethylamine [periplasm]

68. Trehalose transport via diffusion (extracellular to periplasm)
   Trehalose [extracellular space] <-> Trehalose [periplasm]

69. Tetracycline transport via diffusion (extracellular to periplasm)
   Tetracycline [extracellular space] <-> Tetracycline [periplasm]

70. Uracil transport via diffusion (extracellular to periplasm)
   Uracil [extracellular space] <-> Uracil [periplasm]

71. L-valine transport via diffusion (extracellular to periplasm)
   L-Valine [extracellular space] <-> L-Valine [periplasm]